MGYG000316425.gff (ParkinsonLab/ChickenGIT_modeling): pyruvate fermentation to ethanol I
Organism: an organism or community that the file does not name
19 reactions and 2 genes.
The model file names no subsystems; reactions are grouped by the subsystem or pathway that their identifiers have in BiGG, VMH, KEGG or MetaCyc, so a group may be only a fragment of its pathway.

- CoA + Pyruvate -> Acetyl-CoA + Formate in the cytosol. Acetyl-CoA:formate C-acetyltransferase (EC 2.3.1.54), encoded by MGYG000316425_1_100297_102546.
- NAD + Ethanol <-> H+ + NADH + Acetaldehyde in the cytosol. Ethanol:NAD+ oxidoreductase (EC 1.1.1.1), encoded by MGYG000316425_5_1666_2697.
- NAD + Glycerol <-> H+ + NADH + D-Glyceraldehyde in the cytosol. Glycerol:NAD+ oxidoreductase (EC 1.1.1.1), encoded by MGYG000316425_5_1666_2697.
- NAD + Retinol <-> H+ + NADH + Retinal in the cytosol. Retinol:NAD+ oxidoreductase (EC 1.1.1.1), encoded by MGYG000316425_5_1666_2697.
- H+ + NADH + Propanal <-> NAD + Optal in the cytosol. Propane-1,3-diol:NAD+ 1-oxidoreductase (EC 1.1.1.1), encoded by MGYG000316425_5_1666_2697.
- NAD + 2-phenylethanol <-> H+ + NADH + alpha-Tolualdehyde in the cytosol. Phenylethylalcohol:NAD+ oxidoreductase (EC 1.1.1.1), encoded by MGYG000316425_5_1666_2697.
- NAD + Tyrosol <-> H+ + NADH + 4-Hydroxyphenylacetaldehyde in the cytosol. 4-Hydroxyphenylethanol:NAD+ oxidoreductase (EC 1.1.1.1), encoded by MGYG000316425_5_1666_2697.
- NAD + 5beta-Cholestane-3alpha,7alpha,26-triol <-> H+ + NADH + 3alpha,7alpha-Dihydroxy-5beta-cholestan-26-al in the cytosol. rxn03282 (EC 1.1.1.1), encoded by MGYG000316425_5_1666_2697.
- NAD + 3,4-Dihydroxyphenylethyleneglycol <-> H+ + NADH + 3,4-Dihydroxymandelaldehyde in the cytosol. 3,4-Dihydroxyphenylethyleneglycol:NAD+ oxidoreductase (EC 1.1.1.1), encoded by MGYG000316425_5_1666_2697.
- NAD + Isoamyl alcohol <-> H+ + NADH + 3-Methylbutanal in the cytosol. 3-Methylbutanol:NAD(P) oxidoreductase (EC 1.1.1.1), encoded by MGYG000316425_5_1666_2697.
- NAD + 1-Naphthalenemethanol <-> H+ + NADH + 1-Naphthaldehyde in the cytosol. 1-hydroxymethylnaphthalene:NAD+ oxidoreductase (EC 1.1.1.1), encoded by MGYG000316425_5_1666_2697.
- NAD + (2-Naphthyl)methanol <-> H+ + NADH + 2-Naphthaldehyde in the cytosol. (2-naphthyl)methanol:NAD+ oxidoreductase (EC 1.1.1.1), encoded by MGYG000316425_5_1666_2697.
- CoA + 2-Oxobutyrate -> Formate + Propionyl-CoA in the cytosol. propanoyl-CoA:formate C-propanoyltransferase (EC 2.3.1.54), encoded by MGYG000316425_1_100297_102546.
- H+ + NADH + Chloral hydrate -> H2O + NAD + Trichloroethanol in the cytosol. Trichloroethanol:NAD+ oxidoreductase (EC 1.1.1.1), encoded by MGYG000316425_5_1666_2697.
- H+ + NADH + Aldophosphamide <-> NAD + Alcophosphamide in the cytosol. alcophosphamide:NAD+ oxidoreductase (EC 1.1.1.1), encoded by MGYG000316425_5_1666_2697.
- NAD + 2-Phenyl-1,3-propanediol monocarbamate <-> H+ + NADH + 3-Carbamoyl-2-phenylpropionaldehyde in the cytosol. 2-phenyl-1,3-propanediol monocarbamate:NAD+ oxidoreductase (EC 1.1.1.1), encoded by MGYG000316425_5_1666_2697.
- NAD + 4-Hydroxy-5-phenyltetrahydro-1,3-oxazin-2-one <-> H+ + NADH + 5-Phenyl-1,3-oxazinane-2,4-dione in the cytosol. 4-hydroxy-5-phenyltetrahydro-1,3-oxazin-2-one:NAD+ oxidoreductase (EC 1.1.1.1), encoded by MGYG000316425_5_1666_2697.
- NAD + trans-3-Chloro-2-propene-1-ol <-> H+ + NADH + 3-Chloroallyl aldehyde in the cytosol. trans-3-Chloro-2-propene-1-ol:NAD+ oxidoreductase (EC 1.1.1.1), encoded by MGYG000316425_5_1666_2697.
- NAD + cis-3-Chloro-2-propene-1-ol <-> H+ + NADH + cis-3-Chloroallyl aldehyde in the cytosol. cis-3-Chloro-2-propene-1-ol:NAD+ oxidoreductase (EC 1.1.1.1), encoded by MGYG000316425_5_1666_2697.